One subsystem of Methylobacillus flagellatus KT (ModelSEED/ProjectNotebooks), a genome-scale metabolic model of Methylobacillus flagellatus KT: 18 reactions and 16 genes.
The model file names no subsystems; reactions are grouped by the subsystem or pathway that their identifiers have in BiGG, VMH, KEGG or MetaCyc, so a group may be only a fragment of its pathway.

1. 2-Dehydro-3-deoxy-D-octonate-8-phosphate, EC 2.5.1.55, 4.1.2.16
   Phosphoenolpyruvate + H2O + D-Arabinose5-phosphate → Phosphate + 3-Deoxy-D-manno-octulosonate8-phosphate + H+  (cytosol)
   Genes: peg_1938

2. 3-Deoxy-D-manno-octulosonate-8-phosphate 8-phosphohydrolase, EC 3.1.3.45
   3-Deoxy-D-manno-octulosonate8-phosphate + H2O → KDO + Phosphate + H+  (cytosol)
   Genes: peg_143

3. CTP:3-deoxy-D-manno-octulosonate cytidylyltransferase, EC 2.7.7.38
   KDO + CTP → CMP-KDO + PPi  (cytosol)
   Genes: peg_2109

4. 3-deoxy-D-manno-octulosonic acid transferase, EC 2.4.99.12
   CMP-KDO + Lipid IV(A) ⇌ KDO-lipid IV(A) + CMP  (cytosol)
   Genes: peg_2563

5. 3-deoxy-D-manno-octulosonic acid transferase, EC 2.4.99.13
   CMP-KDO + KDO-lipid IV(A) ⇌ kdo2-lipid iva + CMP  (cytosol)
   Genes: peg_2563

6. Endotoxin Synthesis (lauroyl transferase), EC 2.3.1.-, 2.3.1.241
   kdo2-lipid iva + Dodecanoyl-ACP → Lauroyl-KDO2-lipid IV(A) + ACP  (cytosol)
   Genes: peg_199

7. Endotoxin Synthesis (myristoyl transferase), EC 2.3.1.-
   Lauroyl-KDO2-lipid IV(A) + Myristoyl-ACP → kdo2-lipid a + ACP  (cytosol)
   Genes: INITIAL

8. (R)-3-Hydroxytetradecanoly-[acyl-carrier-protein]:UDP-N-acetyl-, EC 2.3.1.129
   UDP-N-acetylglucosamine + HMA → UDP-3-O-(beta-hydroxymyristoyl)-N-acetylglucosamine + ACP  (cytosol)
   Genes: peg_1540

9. UDP-3-O-acetylglucosamine deacetylase, EC 3.5.1.108
   UDP-3-O-(beta-hydroxymyristoyl)-N-acetylglucosamine + H2O ⇌ UDP-3-O-(beta-hydroxymyristoyl)-D-glucosamine + Acetate  (cytosol)
   Genes: peg_2281

10. UDP-3-O-(3-hydroxymyristoyl)glucosamine acyltransferase, EC 2.3.1.191
   UDP-3-O-(beta-hydroxymyristoyl)-D-glucosamine + HMA → H+ + UDP-2,3-bis(3-hydroxytetradecanoyl)glucosamine + ACP  (cytosol)
   Genes: peg_1542

11. UDP-2,3-bis(3-hydroxytetradecanoyl)glucosamine diphosphatase, EC 3.6.1.54
   UDP-2,3-bis(3-hydroxytetradecanoyl)glucosamine + H2O → UMP + Lipid X  (cytosol)
   Genes: peg_490

12. UDP-2,3-bis(3-hydroxytetradecanoyl)-beta-D-glucosamine:2,3-bis-(3-, EC 2.4.1.182
   Lipid X + UDP-2,3-bis(3-hydroxytetradecanoyl)glucosamine ⇌ UDP + Lipid A disaccharide  (cytosol)
   Genes: peg_1539

13. ATP:2,3,2',3'-tetrakis(3-hydroxytetradecanoyl)-D-glucosaminyl-beta-, EC 2.7.1.130
   Lipid A disaccharide + ATP ⇌ ADP + Lipid IV(A)  (cytosol)
   Genes: peg_2111

14. sedoheptulose 7-phosphate isomerase, EC 5.3.1.28
   Sedoheptulose7-phosphate ⇌ D-Glycero-D-manno-heptose7-phosphate  (cytosol)
   Genes: peg_772 or peg_2305

15. D-glycero-D-manno-heptose 7-phosphate kinase, EC 2.7.1.167
   ATP + D-Glycero-D-manno-heptose7-phosphate ⇌ ADP + D-Glycero-D-manno-heptose1-7-bisphosphate  (cytosol)
   Genes: peg_771

16. D-glycero-D-manno-heptose 1,7-bisphosphate phosphatase, EC 3.1.3.82
   D-Glycero-D-manno-heptose1-7-bisphosphate + H2O → D-Glycero-D-manno-heptose1-phosphate + Phosphate + H+  (cytosol)
   Genes: INITIAL

17. D-glycero-D-manno-hepose 1-phosphate adenyltransferase, EC 2.7.7.70
   D-Glycero-D-manno-heptose1-phosphate + ATP ⇌ ADP-D-glycero-D-manno-heptose + PPi  (cytosol)
   Genes: peg_771

18. ADP-D-glycero-D-manno-heptose 6-epimerase, EC 5.1.3.20
   ADP-D-glycero-D-manno-heptose ⇌ ADP-L-glycero-D-manno-heptose  (cytosol)
   Genes: peg_773

Subsystem: Lipopolysaccharide biosynthesis